Synthesis and degradation of ketone bodies in Mycobacterium abscessus (strain ATCC 19977 / DSM 44196)
Subsystem of Path2Models BMID000000140460, a genome-scale metabolic model of Mycobacterium abscessus (strain ATCC 19977 / DSM 44196). It holds 2 reactions and 10 genes.
The model assigns no subsystems; reactions are grouped by the KEGG pathway of their KEGG reaction, so a group may be only a fragment of its pathway. Arrows are two-way because the pipeline did not curate directions.

1. Acetyl-CoA:acetyl-CoA C-acetyltransferase, EC 2.3.1.16, 2.3.1.9
   CoA + acetoacetyl-CoA(4-) <=> 2 acetyl-CoA(4-)  (intracellular)
   Genes: fadA6 or MAB_RS03250 or MAB_RS04460 or MAB_RS06205 or MAB_RS07550 or MAB_RS10450 or MAB_RS19385 or MAB_RS21135 or MAB_RS22500

2. (S)-3-hydroxy-3-methylglutaryl-CoA acetoacetate-lyase (acetyl-CoA-forming), EC 4.1.3.4
   acetoacetate + acetyl-CoA(4-) <=> (3S)-3-hydroxy-3-methylglutaryl-CoA(5-)  (intracellular)
   Genes: MAB_RS23535

Genes: fadA6, MAB_RS03250, MAB_RS04460, MAB_RS06205, MAB_RS07550, MAB_RS10450, MAB_RS19385, MAB_RS21135, MAB_RS22500, MAB_RS23535